Pentose and glucuronate interconversions in Ligilactobacillus agilis
Subsystem of Lactobacillus agilis strain UMNLA5 (Tjmoutinho/Lactobacillus), a genome-scale metabolic model of Ligilactobacillus agilis. It holds 9 reactions and 11 genes.
The model file names no subsystems; reactions are grouped by the subsystem or pathway that their identifiers have in BiGG, VMH, KEGG or MetaCyc, so a group may be only a fragment of its pathway.

1. L-ribulose-5-phosphate 4-epimerase (rxn04082_c), EC 5.1.3.4
   L-ribulose-5-phosphate ⇌ D-Xylulose5-phosphate  (cytosol)
   Genes: 1601_._16_._peg_._1628

2. D-xylose aldose-ketose-isomerase (rxn01044_c), EC 5.3.1.5
   Xylose ⇌ D-Lyxulose  (cytosol)
   Genes: 1601_._16_._peg_._1195

3. UTP:alpha-D-glucose-1-phosphate uridylyltransferase (rxn00213_c), EC 2.7.7.9
   UTP + Glucose-1-phosphate ⇌ PPi + UDP-glucose  (cytosol)
   Genes: 1601_._16_._peg_._1812 or 1601_._16_._peg_._1937

4. UDP-glucose:NAD+ 6-oxidoreductase (rxn00211_c), EC 1.1.1.22
   H2O + 2 NAD + UDP-glucose ⇌ 2 NADH + 3 H+ + UDPglucuronate  (cytosol)
   Genes: 1601_._16_._peg_._1808

5. rxn05122 (rxn05122_c), EC 3.2.1.67
   H2O + Digalacturonate ⇌ 2 D-Galacturonate  (cytosol)
   Genes: 1601_._16_._peg_._309 or 1601_._16_._peg_._310

6. L-ribulose-5-phosphate 3-epimerase (rxn02321_c), EC 5.-.-.-, 5.1.3.1, 5.1.3.22
   L-ribulose-5-phosphate ⇌ L-Xylulose 5-phosphate  (cytosol)
   Genes: 1601_._16_._peg_._1343

7. L-Arabitol:NADP+ 1-oxidoreductase (rxn01291_c), EC 1.1.1.21
   NADP + L-Lyxitol ⇌ NADPH + H+ + L-Arabinose  (cytosol)
   Genes: 1601_._16_._peg_._801

8. L-Arabinose aldose-ketose-isomerase (rxn01292_c), EC 5.3.1.4
   L-Arabinose ⇌ L-Ribulose  (cytosol)
   Genes: 1601_._16_._peg_._145

9. L-xylulose 1-phosphate glycolaldehyde-lyase (glycerone-phosphate-forming) (rxn01308_c), EC 4.1.2.19
   L-Xylulose 1-phosphate ⇌ Glycerone-phosphate + Glycolaldehyde  (cytosol)
   Genes: 1601_._16_._peg_._1347